Fatty acid degradation in Treponema azotonutricium (strain ATCC BAA-888 / DSM 13862 / ZAS-9)
Subsystem of Path2Models BMID000000140411, a genome-scale metabolic model of Treponema azotonutricium (strain ATCC BAA-888 / DSM 13862 / ZAS-9). It holds 4 reactions and 13 genes.
The model assigns no subsystems; reactions are grouped by the KEGG pathway of their KEGG reaction, so a group may be only a fragment of its pathway. Arrows are two-way because the pipeline did not curate directions.

- diphosphate(3-) + AMP + palmitoyl-CoA <=> palmitate + CoA + ATP in the intracellular. Palmitate:CoA ligase (AMP-forming) (EC 6.2.1.12, 6.2.1.3), encoded by TREAZ_1903 or TREAZ_3034 or TREAZ_3156 or TREAZ_3239 or MetaCyc_GHPL_436_MONOMER or MetaCyc_GHPL_523_MONOMER or MetaCyc_GHPL_2847_MONOMER.
- H2O + aldehyde + an oxidized electron acceptor <=> H(+) + AH2 + fatty acid anion in the intracellular. aldehyde:acceptor oxidoreductase (EC 1.2.99.3, 1.2.99.6, 1.2.99.7), encoded by MetaCyc_GHPL_1676_MONOMER.
- H2O + aldehyde + NAD(+) <=> 2 H(+) + NADH(2-) + fatty acid anion in the intracellular. Aldehyde:NAD+ oxidoreductase (EC 1.2.1.3, 1.2.1.5), encoded by MetaCyc_GHPL_505_MONOMER.
- H(+) + NADH(2-) + aldehyde <=> NAD(+) + a primary alcohol in the intracellular. primary_alcohol:NAD+ oxidoreductase (EC 1.1.1.1, 1.1.1.71), encoded by TREAZ_1830 or TREAZ_2006 or MetaCyc_GHPL_2562_MONOMER or MetaCyc_GHPL_334_MONOMER.